# Biosynthesis of unsaturated fatty acids - Pseudoalteromonas sp. JSTW
KEGG pathway psjs01040
Organism: Pseudoalteromonas sp. JSTW (Prokaryotes > Bacteria > other Gammaproteobacteria > Pseudoalteromonas)
Genes are placed on KEGG's reference pathway by orthology. The organism may not use every step.
Only part of this genome's gene assignments is listed here.
Class: Metabolism > Lipid metabolism

[Reactions]
  Palmitoyl-CoA => Hexadecanoic acid. Palmitoyl-CoA + H2O <=> CoA + Hexadecanoic acid (R01274, EC 3.1.2.20). Catalysed by acyl-CoA thioesterase II: tesB (GZH31_00855).
